Model Exported from COBRA Toolbox (emilpaulitz/PCM): MetaCyc:uracil degradation I (reductive)
Organism: an organism or community that the file does not name
5 reactions and 1 gene.

1. 3-ureidopropanoate amidohydrolase, EC 3.5.1.6
   H2O, water + H+, proton + 3-Ureidopropionate + 0.447846 prot_standard => beta-Alanine + CO2, carbon dioxide + Ammonia  (chloroplast)
   Note: Evidence and GPR from Uniprot or BRENDA

2. 5,6-Dihydrouracil:NADP+ oxidoreductase, EC 1.3.1.2
   NADP+ + 5,6-Dihydrouracil + 32.5326 prot_Q9LVI9 => NADPH + H+, proton + Uracil  (chloroplast)
   Genes: At3g17810

3. 5,6-Dihydrouracil:NADP+ oxidoreductase (reversible), EC 1.3.1.2
   NADPH + H+, proton + Uracil + 8.13316 prot_Q9LVI9 => NADP+ + 5,6-Dihydrouracil  (chloroplast)
   Genes: At3g17810

4. 5,6-dihydrouracil amidohydrolase, EC 3.5.2.2
   H2O, water + 5,6-Dihydrouracil + 0.447846 prot_standard => 3-Ureidopropionate  (chloroplast)
   Note: Evidence and GPR from Uniprot or BRENDA

5. 5,6-dihydrouracil amidohydrolase (reversible), EC 3.5.2.2
   3-Ureidopropionate + 0.447846 prot_standard => H2O, water + 5,6-Dihydrouracil  (chloroplast)
   Note: Evidence and GPR from Uniprot or BRENDA